One subsystem of GCA_900106755.1 (dienerlab/2026_strain_course), a genome-scale metabolic model of an organism or community that the file does not name: 10 reactions and 2 genes.

1. Methylmalonyl-CoA epimerase, EC 5.1.99.1
   L-methylmalonyl-CoA <-> D-methylmalonyl-CoA  (cytosol)
   KEGG R02765; MetaNetX MNXR101657

2. (3R)-3-Hydroxyacyl-CoA:NADP+ oxidoreductase, EC 1.1.1.36
   NADP + (R)-3-Hydroxyacyl-CoA <-> H+ + NADPH + 3-Oxoacyl-CoA  (cytosol)
   Genes: FNNN01000002_1_146
   KEGG R01779; MetaNetX MNXR107165

3. 3_Hydroxybutyryl_CoA_reductase, EC 1.1.1.36
   NAD + M_3_Hydroxybutyryl_CoA <-> 2 H+ + NADH + Acetoacetyl-CoA  (cytosol)
   Genes: FNNN01000002_1_146 or FNNN01000042_1_24

4. (R)-3-Hydroxybutanoyl-CoA:NADP+ oxidoreductase, EC 1.1.1.36
   H+ + NADPH + Acetoacetyl-CoA -> NADP + (R)-3-Hydroxybutanoyl-CoA  (cytosol)
   Genes: FNNN01000002_1_146 or FNNN01000042_1_24
   KEGG R01977; MetaNetX MNXR107256

5. (S)-3-Hydroxybutanoyl-CoA:NADP+ oxidoreductase, EC 1.1.1.36
   2 H+ + NADPH + Acetoacetyl-CoA -> NADP + 3-Hydroxybutanoyl-CoA  (cytosol)
   Genes: FNNN01000002_1_146 or FNNN01000042_1_24
   KEGG R05576; MetaNetX MNXR109694

6. (3R)-3-Hydroxyacyl-CoA:NADP+ oxidoreductase, EC 1.1.1.36
   H+ + NADPH + 3-Oxodecanoyl-CoA <-> NADP + (R)-Hydroxydecanoyl-CoA  (cytosol)
   Genes: FNNN01000002_1_146 or FNNN01000042_1_24

7. (R)-Hydroxyacyl-CoA:NADP oxidoreductase, EC 1.1.1.36
   H+ + NADPH + 3-Oxododecanoyl-CoA <-> NADP + (R)-3-Hydroxydodecanoyl-CoA  (cytosol)
   Genes: FNNN01000002_1_146 or FNNN01000042_1_24

8. (3R)-3-Hydroxyacyl-CoA:NADP+ oxidoreductase, EC 1.1.1.36
   H+ + NADPH + 3-Oxotetradecanoyl-CoA <-> NADP + (R)-3-hydroxytetradecanoyl-coa  (cytosol)
   Genes: FNNN01000002_1_146 or FNNN01000042_1_24

9. (3R)-3-Hydroxyacyl-CoA:NADP+ oxidoreductase, EC 1.1.1.36
   H+ + NADPH + 3-Oxohexanoyl-CoA <-> NADP + (R)-Hydroxyhexanoyl-CoA  (cytosol)
   Genes: FNNN01000002_1_146 or FNNN01000042_1_24

10. (3R)-3-Hydroxyacyl-CoA:NADP+ oxidoreductase, EC 1.1.1.36
   H+ + NADPH + 3-Oxooctanoyl-CoA <-> NADP + (R)-Hydroxyoctanoyl-CoA  (cytosol)
   Genes: FNNN01000002_1_146 or FNNN01000042_1_24

Subsystem: ethylmalonyl-CoA pathway